One subsystem of TBhypo9906 (celawson87/reverseEcology), a genome-scale metabolic model of an organism or community that the file does not name: 3 reactions and 4 genes.
The model file names no subsystems; reactions are grouped by the subsystem or pathway that their identifiers have in BiGG, VMH, KEGG or MetaCyc, so a group may be only a fragment of its pathway.

1. S Lactoylglutathione methylglyoxal lyase isomerizing, EC 4.4.1.5
   (R)-S-Lactoylglutathione <=> GSH + 2-Oxopropanal  (cytosol)
   Genes: TBhypo9906_CDS_1094

2. (S)-Lactate:ferricytochrome-c 2-oxidoreductase, EC 1.1.2.3
   2 Cytochrome c3+ + L-Lactate <=> Pyruvate + 2 H+ + 2 Cytochrome c2+  (cytosol)
   Genes: TBhypo9906_CDS_985 or TBhypo9906_CDS_932

3. ATP:pyruvate,water phosphotransferase, EC 2.7.9.2
   H2O + ATP + Pyruvate => Phosphate + AMP + Phosphoenolpyruvate + H+  (cytosol)
   Genes: TBhypo9906_CDS_1442

Genes: TBhypo9906_CDS_1094, TBhypo9906_CDS_1442, TBhypo9906_CDS_985, TBhypo9906_CDS_932

Subsystem: Pyruvate metabolism